Pentose phosphate pathway in Lactobacillus crispatus
Subsystem of Lactobacillus crispatus strain UMNLC6 (Tjmoutinho/Lactobacillus), a genome-scale metabolic model of Lactobacillus crispatus. It holds 17 reactions and 16 genes.
The model file names no subsystems; reactions are grouped by the subsystem or pathway that their identifiers have in BiGG, VMH, KEGG or MetaCyc, so a group may be only a fragment of its pathway.

1. ATP:D-ribose 5-phosphotransferase (rxn00772_c), EC 2.7.1.15
   ATP + D-Ribose <-> ADP + H+ + ribose-5-phosphate  (cytosol)
   Genes: 47770__SBML_DOTGSBML_DOT__peg_._1946

2. ATP:D-ribose-5-phosphate diphosphotransferase (rxn00770_c), EC 2.7.6.1
   ATP + ribose-5-phosphate <-> AMP + H+ + PRPP  (cytosol)
   Genes: 47770__SBML_DOTGSBML_DOT__peg_._17 or 47770__SBML_DOTGSBML_DOT__peg_._637

3. D-Ribose 1,5-phosphomutase (rxn00778_c), EC 5.4.2.2, 5.4.2.7
   Ribose 1-phosphate <-> ribose-5-phosphate  (cytosol)
   Genes: 47770__SBML_DOTGSBML_DOT__peg_._1261

4. ATP:2-dehydro-3-deoxy-D-gluconate 6-phosphotransferase (rxn01123_c), EC 2.7.1.178, 2.7.1.45
   ATP + 2-keto-3-deoxygluconate <-> ADP + H+ + 2-Keto-3-deoxy-6-phosphogluconate  (cytosol)
   Genes: 47770__SBML_DOTGSBML_DOT__peg_._1270

5. 2-dehydro-3-deoxy-D-gluconate-6-phosphate D-glyceraldehyde-3-phosphate-lyase (rxn03884_c), EC 4.1.2.-, 4.1.2.14
   2-Keto-3-deoxy-6-phosphogluconate <-> Pyruvate + Glyceraldehyde3-phosphate  (cytosol)
   Genes: 47770__SBML_DOTGSBML_DOT__peg_._926 and 47770__SBML_DOTGSBML_DOT__peg_._926

6. sedoheptulose-7-phosphate:D-glyceraldehyde-3-phosphate glyceronetransferase (rxn01333_c), EC 2.2.1.2
   Glyceraldehyde3-phosphate + Sedoheptulose7-phosphate <-> D-fructose-6-phosphate + D-Erythrose4-phosphate  (cytosol)
   Genes: 47770__SBML_DOTGSBML_DOT__peg_._296

7. 2-deoxy-D-ribose-5-phosphate acetaldehyde-lyase (D-glyceraldehyde-3-phosphate-forming) (rxn00784_c), EC 4.1.2.4
   deoxyribose-5-phosphate <-> Acetaldehyde + Glyceraldehyde3-phosphate  (cytosol)
   Genes: 47770__SBML_DOTGSBML_DOT__peg_._298

8. Sedoheptulose-7-phosphate:D-glyceraldehyde-3-phosphate glycolaldehyde transferase (rxn01200_c), EC 2.2.1.1
   Glyceraldehyde3-phosphate + Sedoheptulose7-phosphate -> ribose-5-phosphate + D-Xylulose5-phosphate  (cytosol)

9. D-Ribulose-5-phosphate 3-epimerase (rxn01116_c), EC 5.1.3.1
   D-Ribulose5-phosphate <-> D-Xylulose5-phosphate  (cytosol)
   Genes: 47770__SBML_DOTGSBML_DOT__peg_._472 or 47770__SBML_DOTGSBML_DOT__peg_._534

10. D-Xylulose 5-phosphate D-glyceraldehyde-3-phosphate-lyase (adding phosphate; acetyl-phosphate-forming) (rxn01187_c), EC 4.1.2.22, 4.1.2.9
   Phosphate + D-Xylulose5-phosphate -> H2O + Glyceraldehyde3-phosphate + Acetylphosphate  (cytosol)
   Genes: 47770__SBML_DOTGSBML_DOT__peg_._1954

11. ATP:(R)-glycerate 2-phosphotransferase (rxn08647_c), EC 2.7.1.-, 2.7.1.165, 2.7.1.31
   ATP + Glycerate <-> ADP + H+ + 2-Phospho-D-glycerate  (cytosol)
   Genes: 47770__SBML_DOTGSBML_DOT__peg_._872

12. Deoxyribokinase (rxn01987_c), EC 2.7.1.15
   ADP + H+ + deoxyribose-5-phosphate <-> ATP + Thyminose  (cytosol)
   Genes: 47770__SBML_DOTGSBML_DOT__peg_._1946

13. ATP:D-Gluconate 6-phosphotransferase (rxn01275_c), EC 2.7.1.12
   ATP + GLCN <-> ADP + H+ + 6-Phospho-D-gluconate  (cytosol)
   Genes: 47770__SBML_DOTGSBML_DOT__peg_._2031 or 47770__SBML_DOTGSBML_DOT__peg_._2031

14. 6-Phospho-D-gluconate:NADP+ 2-oxidoreductase (decarboxylating) (rxn01115_c), EC 1.1.1.351, 1.1.1.44
   NADP + 6-Phospho-D-gluconate -> NADPH + CO2 + D-Ribulose5-phosphate  (cytosol)
   Genes: 47770__SBML_DOTGSBML_DOT__peg_._117

15. D-ribose-5-phosphate aldose-ketose-isomerase (rxn00777_c), EC 5.3.1.6
   D-Ribulose5-phosphate -> ribose-5-phosphate  (cytosol)

16. beta-D-Glucose-6-phosphate:NADP+ 1-oxoreductase (rxn01975_c), EC 1.1.1.49
   NADP + beta-D-Glucose 6-phosphate <-> NADPH + H+ + 6-phospho-D-glucono-1-5-lactone  (cytosol)
   Genes: 47770__SBML_DOTGSBML_DOT__peg_._1337

17. 6-Phospho-D-glucono-1,5-lactone lactonohydrolase (rxn01476_c), EC 3.1.1.31
   H2O + 6-phospho-D-glucono-1-5-lactone -> H+ + 6-Phospho-D-gluconate  (cytosol)
   Genes: 47770__SBML_DOTGSBML_DOT__peg_._1831